# Biosynthesis of cofactors - Runella sp. SP2
KEGG pathway rup01240
Organism: Runella sp. SP2 (Prokaryotes > Bacteria > Bacteroidota > Runella)
Genes are placed on KEGG's reference pathway by orthology. The organism may not use every step.
Class: Pathway map

Heme biosynthesis, plants and bacteria, glutamate => heme (module M00121, complete in this genome)
1) L-Glutamate => L-Glutamyl-tRNA(Glu). tRNA(Glu) + L-Glutamate + ATP <=> L-Glutamyl-tRNA(Glu) + Diphosphate + AMP (R05578, EC 6.1.1.17). Catalysed by glutamyl-tRNA synthetase: DTQ70_26420.
2) L-Glutamyl-tRNA(Glu) => (S)-4-Amino-5-oxopentanoate. L-Glutamyl-tRNA(Glu) + NADPH + H+ <=> (S)-4-Amino-5-oxopentanoate + tRNA(Glu) + NADP+ (R04109, EC 1.2.1.70). Catalysed by glutamyl-tRNA reductase: DTQ70_25190.
3) (S)-4-Amino-5-oxopentanoate => 5-Aminolevulinate. 5-Aminolevulinate <=> (S)-4-Amino-5-oxopentanoate (R02272, EC 5.4.3.8). Catalysed by glutamate-1-semialdehyde 2,1-aminomutase: hemL (DTQ70_14910).
4) 5-Aminolevulinate => Porphobilinogen. 2 5-Aminolevulinate <=> Porphobilinogen + 2 H2O (R00036, EC 4.2.1.24). Catalysed by porphobilinogen synthase: DTQ70_25715.
5) Porphobilinogen => Hydroxymethylbilane. 4 Porphobilinogen + H2O <=> Hydroxymethylbilane + 4 Ammonia (R00084, EC 2.5.1.61). Catalysed by hydroxymethylbilane synthase: DTQ70_18420.
6) Hydroxymethylbilane => Uroporphyrinogen III. Hydroxymethylbilane <=> Uroporphyrinogen III + H2O (R03165, EC 4.2.1.75). Catalysed by uroporphyrinogen-III synthase: DTQ70_15705.
7) Uroporphyrinogen III => Coproporphyrinogen III. Uroporphyrinogen III <=> Coproporphyrinogen III + 4 CO2 (R03197, EC 4.1.1.37). Catalysed by uroporphyrinogen decarboxylase: hemE (DTQ70_25400).
8) Coproporphyrinogen III => Protoporphyrinogen IX. Coproporphyrinogen III + Oxygen <=> Protoporphyrinogen IX + 2 CO2 + 2 H2O (R03220, EC 1.3.3.3). Catalysed by coproporphyrinogen III oxidase: DTQ70_10165. Alternatively: Coproporphyrinogen III + 2 S-Adenosyl-L-methionine <=> Protoporphyrinogen IX + 2 CO2 + 2 L-Methionine + 2 5'-Deoxyadenosine (R06895, EC 1.3.98.3). Catalysed by oxygen-independent coproporphyrinogen III oxidase: hemN (DTQ70_16440).
9) Protoporphyrinogen IX => Protoporphyrin. Protoporphyrinogen IX + 3 Acceptor <=> Protoporphyrin + 3 Reduced acceptor (R12605, EC 1.3.99.-). Catalysed by protoporphyrinogen IX oxidase: hemJ (DTQ70_18715).
10) Protoporphyrin => Heme. Protoporphyrin + Fe2+ <=> Heme + 2 H+ (R00310, EC 4.98.1.1). Catalysed by protoporphyrin/coproporphyrin ferrochelatase: DTQ70_21555.

Riboflavin biosynthesis, plants and bacteria, GTP => riboflavin/FMN/FAD (module M00125, complete in this genome)
1) GTP => 2,5-Diamino-6-(5-phospho-D-ribosylamino)pyrimidin-4(3H)-one. GTP + 4 H2O <=> Formate + 2,5-Diamino-6-(5-phospho-D-ribosylamino)pyrimidin-4(3H)-one + 2 Orthophosphate (R00425, EC 3.5.4.25). Catalysed by 3,4-dihydroxy 2-butanone 4-phosphate synthase / GTP cyclohydrolase II: DTQ70_24630.
2) 2,5-Diamino-6-(5-phospho-D-ribosylamino)pyrimidin-4(3H)-one => 5-Amino-6-(5'-phosphoribosylamino)uracil. 2,5-Diamino-6-(5-phospho-D-ribosylamino)pyrimidin-4(3H)-one + H2O <=> 5-Amino-6-(5'-phosphoribosylamino)uracil + Ammonia (R03459, EC 3.5.4.26). Catalysed by diaminohydroxyphosphoribosylaminopyrimidine deaminase / 5-amino-6-(5-phosphoribosylamino)uracil reductase: ribD (DTQ70_11800).
3) 5-Amino-6-(5'-phosphoribosylamino)uracil => 5-Amino-6-(5'-phospho-D-ribitylamino)uracil. 5-Amino-6-(5'-phospho-D-ribitylamino)uracil + NADP+ <=> 5-Amino-6-(5'-phosphoribosylamino)uracil + NADPH + H+ (R03458, EC 1.1.1.193). Catalysed by diaminohydroxyphosphoribosylaminopyrimidine deaminase / 5-amino-6-(5-phosphoribosylamino)uracil reductase: ribD.
4) 5-Amino-6-(5'-phospho-D-ribitylamino)uracil => 5-Amino-6-(1-D-ribitylamino)uracil. 5-Amino-6-(5'-phospho-D-ribitylamino)uracil + H2O <=> 5-Amino-6-(1-D-ribitylamino)uracil + Orthophosphate (R07280, EC 3.1.3.104). Catalysed by FMN hydrolase / 5-amino-6-(5-phospho-D-ribitylamino)uracil phosphatase: DTQ70_27040.
5) New starting compound: D-Ribulose 5-phosphate => L-3,4-Dihydroxybutan-2-one 4-phosphate. D-Ribulose 5-phosphate <=> L-3,4-Dihydroxybutan-2-one 4-phosphate + Formate (R07281, EC 4.1.99.12). Catalysed by 3,4-dihydroxy 2-butanone 4-phosphate synthase / GTP cyclohydrolase II: DTQ70_24630.
6) 5-Amino-6-(1-D-ribitylamino)uracil + L-3,4-Dihydroxybutan-2-one 4-phosphate => 6,7-Dimethyl-8-(D-ribityl)lumazine. 5-Amino-6-(1-D-ribitylamino)uracil + L-3,4-Dihydroxybutan-2-one 4-phosphate <=> 6,7-Dimethyl-8-(D-ribityl)lumazine + 2 H2O + Orthophosphate (R04457, EC 2.5.1.78). Catalysed by 6,7-dimethyl-8-ribityllumazine synthase: DTQ70_25950.
7) 6,7-Dimethyl-8-(D-ribityl)lumazine => Riboflavin. 2 6,7-Dimethyl-8-(D-ribityl)lumazine <=> Riboflavin + 5-Amino-6-(1-D-ribitylamino)uracil (R00066, EC 2.5.1.9). Catalysed by riboflavin synthase: DTQ70_24905.
8) Riboflavin => FMN. ATP + Riboflavin <=> ADP + FMN (R00549, EC 2.7.1.26). Catalysed by riboflavin kinase / FMN adenylyltransferase: DTQ70_07700.
9) FMN => FAD. ATP + FMN <=> Diphosphate + FAD (R00161, EC 2.7.7.2). Catalysed by riboflavin kinase / FMN adenylyltransferase: DTQ70_07700.

Tetrahydrofolate biosynthesis, GTP => THF (module M00126, complete in this genome)
1) GTP => Formamidopyrimidine nucleoside triphosphate. GTP + H2O <=> Formamidopyrimidine nucleoside triphosphate (R00428, EC 3.5.4.16). Catalysed by GTP cyclohydrolase IA: DTQ70_16495.
2) Formamidopyrimidine nucleoside triphosphate => 2,5-Diaminopyrimidine nucleoside triphosphate. Formamidopyrimidine nucleoside triphosphate + H2O <=> 2,5-Diaminopyrimidine nucleoside triphosphate + Formate (R05046, EC 3.5.4.16). Catalysed by GTP cyclohydrolase IA: DTQ70_16495.
3) 2,5-Diaminopyrimidine nucleoside triphosphate <=> 2,5-Diamino-6-(5'-triphosphoryl-3',4'-trihydroxy-2'-oxopentyl)-amino-4-oxopyrimidine (R05048, EC 3.5.4.16). Catalysed by GTP cyclohydrolase IA: DTQ70_16495.
4) 2,5-Diamino-6-(5'-triphosphoryl-3',4'-trihydroxy-2'-oxopentyl)-amino-4-oxopyrimidine => 7,8-Dihydroneopterin 3'-triphosphate. 7,8-Dihydroneopterin 3'-triphosphate + H2O <=> 2,5-Diamino-6-(5'-triphosphoryl-3',4'-trihydroxy-2'-oxopentyl)-amino-4-oxopyrimidine (R04639, EC 3.5.4.16). Catalysed by GTP cyclohydrolase IA: DTQ70_16495.
5) 7,8-Dihydroneopterin 3'-triphosphate => Dihydroneopterin phosphate. Reaction R04638. No gene is listed for this step.
6) Dihydroneopterin phosphate => 7,8-Dihydroneopterin. Reaction R04621. No gene is listed for this step.
* Alternative to steps 5-6: 7,8-Dihydroneopterin 3'-triphosphate => 7,8-Dihydroneopterin. 7,8-Dihydroneopterin 3'-triphosphate + 3 H2O <=> 7,8-Dihydroneopterin + 3 Orthophosphate (R04620, EC 3.1.3.1). Catalysed by alkaline phosphatase: DTQ70_10260, DTQ70_13840; alkaline phosphatase D: DTQ70_03425.
7) 7,8-Dihydroneopterin => 6-(Hydroxymethyl)-7,8-dihydropterin. 7,8-Dihydroneopterin <=> Glycolaldehyde + 6-(Hydroxymethyl)-7,8-dihydropterin (R03504, EC 4.1.2.25). Catalysed by 7,8-dihydroneopterin aldolase/epimerase/oxygenase: folB (DTQ70_26885).
8) 6-(Hydroxymethyl)-7,8-dihydropterin => 6-Hydroxymethyl-7,8-dihydropterin diphosphate. ATP + 6-(Hydroxymethyl)-7,8-dihydropterin <=> AMP + 6-Hydroxymethyl-7,8-dihydropterin diphosphate (R03503, EC 2.7.6.3). Catalysed by 2-amino-4-hydroxy-6-hydroxymethyldihydropteridine diphosphokinase: folK (DTQ70_18565).
9) From the product of step 7: 6-(Hydroxymethyl)-7,8-dihydropterin => Dihydropteroate. 6-(Hydroxymethyl)-7,8-dihydropterin + 4-Aminobenzoate <=> Dihydropteroate + H2O (R03066, EC 2.5.1.15). Catalysed by dihydropteroate synthase: folP (DTQ70_13620).
10) From the product of step 8: 6-Hydroxymethyl-7,8-dihydropterin diphosphate => Dihydropteroate. 6-Hydroxymethyl-7,8-dihydropterin diphosphate + 4-Aminobenzoate <=> Diphosphate + Dihydropteroate (R03067, EC 2.5.1.15). Catalysed by dihydropteroate synthase: folP.
11) Dihydropteroate => Dihydrofolate. ATP + Dihydropteroate + L-Glutamate <=> ADP + Orthophosphate + Dihydrofolate (R02237, EC 6.3.2.12, 6.3.2.17). Catalysed by dihydrofolate synthase / folylpolyglutamate synthase: DTQ70_09235.
12) Dihydrofolate <=> Tetrahydrofolate. Tetrahydrofolate + NAD+ <=> Dihydrofolate + NADH + H+ (R00936, EC 1.5.1.3). Catalysed by dihydrofolate reductase: DTQ70_09330, DTQ70_19065. Alternatively: Tetrahydrofolate + NADP+ <=> Dihydrofolate + NADPH + H+ (R00939, EC 1.5.1.3). Catalysed by dihydrofolate reductase: DTQ70_09330, DTQ70_19065.

Pyrimidine ribonucleotide biosynthesis, UMP => UDP/UTP,CDP/CTP (module M00052, complete in this genome)
1) UMP <=> UDP. ATP + UMP <=> ADP + UDP (R00158, EC 2.7.4.22). Catalysed by uridylate kinase: DTQ70_20270.
2) UDP <=> UTP. ATP + UDP <=> ADP + UTP (R00156, EC 2.7.4.6). Catalysed by nucleoside-diphosphate kinase: DTQ70_26965.
3) UTP => CTP. ATP + UTP + Ammonia <=> ADP + Orthophosphate + CTP (R00571, EC 6.3.4.2). Catalysed by CTP synthase: DTQ70_00350. Alternatively: ATP + UTP + L-Glutamine + H2O <=> ADP + Orthophosphate + CTP + L-Glutamate (R00573, EC 6.3.4.2). Catalysed by CTP synthase: DTQ70_00350.
4) CTP <=> CDP. ATP + CDP <=> ADP + CTP (R00570, EC 2.7.4.6). Catalysed by nucleoside-diphosphate kinase: DTQ70_26965.

NAD biosynthesis, aspartate => quinolinate => NAD (module M00115, complete in this genome)
1) L-Aspartate => Iminoaspartate. L-Aspartate + Oxygen <=> Iminoaspartate + Hydrogen peroxide (R00481, EC 1.4.3.16). Catalysed by L-aspartate oxidase: nadB (DTQ70_26155).
2) Iminoaspartate => Quinolinate. Quinolinate + 2 H2O + Orthophosphate <=> Iminoaspartate + Glycerone phosphate (R04292, EC 2.5.1.72). Catalysed by quinolinate synthase: DTQ70_02230.
3) Quinolinate => Nicotinate D-ribonucleotide. Nicotinate D-ribonucleotide + Diphosphate + CO2 <=> Quinolinate + 5-Phospho-alpha-D-ribose 1-diphosphate (R03348, EC 2.4.2.19). Catalysed by nicotinate-nucleotide pyrophosphorylase (carboxylating): nadC (DTQ70_15975).
4) Nicotinate D-ribonucleotide => Deamino-NAD+. ATP + Nicotinate D-ribonucleotide <=> Diphosphate + Deamino-NAD+ (R03005, EC 2.7.7.18). Catalysed by nicotinate-nucleotide adenylyltransferase: DTQ70_28285.
5) Deamino-NAD+ => NAD+. ATP + Deamino-NAD+ + L-Glutamine + H2O <=> AMP + Diphosphate + NAD+ + L-Glutamate (R00257, EC 6.3.5.1). Catalysed by NAD+ synthase (glutamine-hydrolysing): nadE (DTQ70_18390).

Pantothenate biosynthesis, valine/L-aspartate => pantothenate (module M00119, complete in this genome)
1) L-Valine <=> 3-Methyl-2-oxobutanoic acid. L-Valine + 2-Oxoglutarate <=> 3-Methyl-2-oxobutanoic acid + L-Glutamate (R01214, EC 2.6.1.42). Catalysed by branched-chain amino acid aminotransferase: DTQ70_24200, DTQ70_29550.
2) 3-Methyl-2-oxobutanoic acid => 2-Dehydropantoate. 5,10-Methylenetetrahydrofolate + 3-Methyl-2-oxobutanoic acid + H2O <=> Tetrahydrofolate + 2-Dehydropantoate (R01226, EC 2.1.2.11). Catalysed by 3-methyl-2-oxobutanoate hydroxymethyltransferase: panB (DTQ70_18070).
3) 2-Dehydropantoate => (R)-Pantoate. (R)-Pantoate + NADP+ <=> 2-Dehydropantoate + NADPH + H+ (R02472, EC 1.1.1.169). Catalysed by 2-dehydropantoate 2-reductase: DTQ70_15435.
4) New starting compound: L-Aspartate => beta-Alanine. L-Aspartate <=> beta-Alanine + CO2 (R00489, EC 4.1.1.11). Catalysed by aspartate 1-decarboxylase: DTQ70_19560.
5) (R)-Pantoate + beta-Alanine => Pantothenate. ATP + (R)-Pantoate + beta-Alanine <=> AMP + Diphosphate + Pantothenate (R02473, EC 6.3.2.1). Catalysed by pantoate--beta-alanine ligase: DTQ70_19555.

Coenzyme A biosynthesis, pantothenate => CoA (module M00120, complete in this genome)
1) Pantothenate => D-4'-Phosphopantothenate. ATP + Pantothenate <=> ADP + D-4'-Phosphopantothenate (R03018, EC 2.7.1.33). Catalysed by type III pantothenate kinase: DTQ70_05680, DTQ70_24575.
2) D-4'-Phosphopantothenate => (R)-4'-Phosphopantothenoyl-L-cysteine. CTP + D-4'-Phosphopantothenate + L-Cysteine <=> CMP + Diphosphate + (R)-4'-Phosphopantothenoyl-L-cysteine (R04231, EC 6.3.2.5). Catalysed by phosphopantothenoylcysteine decarboxylase / phosphopantothenate---cysteine ligase: coaBC (DTQ70_05740).
3) (R)-4'-Phosphopantothenoyl-L-cysteine => Pantetheine 4'-phosphate. (R)-4'-Phosphopantothenoyl-L-cysteine <=> Pantetheine 4'-phosphate + CO2 (R03269, EC 4.1.1.36). Catalysed by phosphopantothenoylcysteine decarboxylase / phosphopantothenate---cysteine ligase: coaBC.
4) Pantetheine 4'-phosphate => Dephospho-CoA. ATP + Pantetheine 4'-phosphate <=> Diphosphate + Dephospho-CoA (R03035, EC 2.7.7.3). Catalysed by pantetheine-phosphate adenylyltransferase: DTQ70_11765.
5) Dephospho-CoA => CoA. ATP + Dephospho-CoA <=> ADP + CoA (R00130, EC 2.7.1.24). Catalysed by dephospho-CoA kinase: DTQ70_13675.

Molybdenum cofactor biosynthesis, GTP => molybdenum cofactor (module M00880, complete in this genome)
1) GTP => (8S)-3',8-Cyclo-7,8-dihydroguanosine 5'-triphosphate. GTP + S-Adenosyl-L-methionine + Reduced acceptor <=> (8S)-3',8-Cyclo-7,8-dihydroguanosine 5'-triphosphate + 5'-Deoxyadenosine + L-Methionine + Acceptor (R09394, EC 4.1.99.22). Catalysed by GTP 3',8-cyclase: moaA (DTQ70_00860).
2) (8S)-3',8-Cyclo-7,8-dihydroguanosine 5'-triphosphate => Precursor Z. (8S)-3',8-Cyclo-7,8-dihydroguanosine 5'-triphosphate + H2O <=> Precursor Z + Diphosphate (R11372, EC 4.6.1.17). Catalysed by cyclic pyranopterin monophosphate synthase: moaC (DTQ70_20170).
3) Precursor Z => Molybdopterin. Precursor Z + 2 Thiocarboxy-[sulfur-carrier protein] <=> Molybdopterin + 2 Sulfur-carrier protein (R09395, EC 2.8.1.12). Catalysed by molybdopterin synthase catalytic subunit: DTQ70_09820.
4) Molybdopterin => Adenylated molybdopterin. ATP + Molybdopterin <=> Diphosphate + Adenylated molybdopterin (R09726, EC 2.7.7.75). Catalysed by molybdopterin adenylyltransferase: DTQ70_09515.
5) Adenylated molybdopterin => Molybdoenzyme molybdenum cofactor. Adenylated molybdopterin + Molybdate <=> Molybdoenzyme molybdenum cofactor + AMP + H2O (R09735, EC 2.10.1.1). Catalysed by molybdopterin molybdotransferase: DTQ70_21795.

Adenine ribonucleotide biosynthesis, IMP => ADP,ATP (module M00049, complete in this genome)
1) IMP => N6-(1,2-Dicarboxyethyl)-AMP. GTP + IMP + L-Aspartate <=> GDP + Orthophosphate + N6-(1,2-Dicarboxyethyl)-AMP (R01135, EC 6.3.4.4). Catalysed by adenylosuccinate synthase: DTQ70_01230.
2) N6-(1,2-Dicarboxyethyl)-AMP => AMP. N6-(1,2-Dicarboxyethyl)-AMP <=> Fumarate + AMP (R01083, EC 4.3.2.2). Catalysed by adenylosuccinate lyase: DTQ70_06575.
3) AMP => ADP. ATP + AMP <=> 2 ADP (R00127, EC 2.7.4.3). Catalysed by adenylate kinase: DTQ70_20790; adenylate kinase: DTQ70_13365.
4) ADP => ATP. ATP + NDP <=> ADP + Nucleoside triphosphate (R00331, EC 2.7.4.6). Catalysed by nucleoside-diphosphate kinase: DTQ70_26965.

Lipoic acid biosynthesis, plants and bacteria, octanoyl-ACP => dihydrolipoyl-E2/H (module M00881, complete in this genome)
1) Octanoyl-[acp] => [Lipoyl-carrier protein E2]-N6-octanoyl-L-lysine. Octanoyl-[acp] + Lipoyl-carrier protein E2 <=> [Lipoyl-carrier protein E2]-N6-octanoyl-L-lysine + Acyl-carrier protein (R12427, EC 2.3.1.181). Catalysed by lipoyl(octanoyl) transferase: DTQ70_11485.
2) [Lipoyl-carrier protein E2]-N6-octanoyl-L-lysine => Enzyme N6-(dihydrolipoyl)lysine. [Lipoyl-carrier protein E2]-N6-octanoyl-L-lysine + [Fe-S] cluster scaffold protein carrying a [4Fe-4S]2+ cluster + 2 S-Adenosyl-L-methionine + 2 Reduced [2Fe-2S] ferredoxin + 8 H+ <=> Enzyme N6-(dihydrolipoyl)lysine + [Fe-S] cluster scaffold protein + 2 Hydrogen sulfide + 4 Fe2+ + 2 L-Methionine + 2 5'-Deoxyadenosine + 2 Oxidized [2Fe-2S] ferredoxin (R12423, EC 2.8.1.8). Catalysed by lipoyl synthase: lipA (DTQ70_16355).
3) From the substrate of step 1: Octanoyl-[acp] => [Glycine cleavage system H]-N6-octanoyl-L-lysine. Octanoyl-[acp] + Glycine cleavage system H <=> [Glycine cleavage system H]-N6-octanoyl-L-lysine + Acyl-carrier protein (R12428, EC 2.3.1.181). Catalysed by lipoyl(octanoyl) transferase: DTQ70_11485.
4) [Glycine cleavage system H]-N6-octanoyl-L-lysine => Dihydrolipoylprotein. [Glycine cleavage system H]-N6-octanoyl-L-lysine + [Fe-S] cluster scaffold protein carrying a [4Fe-4S]2+ cluster + 2 S-Adenosyl-L-methionine + 2 Reduced [2Fe-2S] ferredoxin + 8 H+ <=> Dihydrolipoylprotein + [Fe-S] cluster scaffold protein + 2 Hydrogen sulfide + 4 Fe2+ + 2 L-Methionine + 2 5'-Deoxyadenosine + 2 Oxidized [2Fe-2S] ferredoxin (R12424, EC 2.8.1.8). Catalysed by lipoyl synthase: lipA.

Menaquinone biosynthesis, chorismate (+ polyprenyl-PP) => menaquinol (module M00116, partly present)
1) Chorismate <=> Isochorismate. Reaction R01717. No gene is listed for this step.
2) Isochorismate => 2-Succinyl-5-enolpyruvyl-6-hydroxy-3-cyclohexene-1-carboxylate. Isochorismate + 2-Oxoglutarate <=> 2-Succinyl-5-enolpyruvyl-6-hydroxy-3-cyclohexene-1-carboxylate + CO2 (R08165, EC 2.2.1.9). Catalysed by 2-succinyl-5-enolpyruvyl-6-hydroxy-3-cyclohexene-1-carboxylate synthase: menD (DTQ70_29010).
3) 2-Succinyl-5-enolpyruvyl-6-hydroxy-3-cyclohexene-1-carboxylate => (1R,6R)-6-Hydroxy-2-succinylcyclohexa-2,4-diene-1-carboxylate. Reaction R08166. No gene is listed for this step.
4) (1R,6R)-6-Hydroxy-2-succinylcyclohexa-2,4-diene-1-carboxylate => 2-Succinylbenzoate. 2-Succinylbenzoate + H2O <=> (1R,6R)-6-Hydroxy-2-succinylcyclohexa-2,4-diene-1-carboxylate (R04031, EC 4.2.1.113). Catalysed by o-succinylbenzoate synthase: DTQ70_00780.
5) 2-Succinylbenzoate => 2-Succinylbenzoyl-CoA. ATP + 2-Succinylbenzoate + CoA <=> AMP + Diphosphate + 2-Succinylbenzoyl-CoA (R04030, EC 6.2.1.26). Catalysed by o-succinylbenzoate---CoA ligase: DTQ70_21715.
6) 2-Succinylbenzoyl-CoA => 1,4-Dihydroxy-2-naphthoyl-CoA. 2-Succinylbenzoyl-CoA <=> 1,4-Dihydroxy-2-naphthoyl-CoA + H2O (R07263, EC 4.1.3.36). Catalysed by naphthoate synthase: DTQ70_02270.
7) 1,4-Dihydroxy-2-naphthoyl-CoA => 1,4-Dihydroxy-2-naphthoate. 1,4-Dihydroxy-2-naphthoyl-CoA + H2O <=> 1,4-Dihydroxy-2-naphthoate + CoA (R07262, EC 3.1.2.28). Catalysed by 1,4-dihydroxy-2-naphthoyl-CoA hydrolase: DTQ70_25555.
8) 1,4-Dihydroxy-2-naphthoate + all-trans-Polyprenyl diphosphate => Demethylmenaquinol. all-trans-Polyprenyl diphosphate + 1,4-Dihydroxy-2-naphthoate <=> Demethylmenaquinol + Diphosphate + CO2 (R10757, EC 2.5.1.74). Catalysed by 1,4-dihydroxy-2-naphthoate polyprenyltransferase: DTQ70_21750.
9) Demethylmenaquinol => Menaquinol. Demethylmenaquinol + S-Adenosyl-L-methionine <=> Menaquinol + S-Adenosyl-L-homocysteine (R09736, EC 2.1.1.163). Catalysed by demethylmenaquinone methyltransferase / 2-methoxy-6-polyprenyl-1,4-benzoquinol methylase: DTQ70_23415.

Siroheme biosynthesis, glutamyl-tRNA => siroheme (module M00846, partly present)
1) L-Glutamyl-tRNA(Glu) => (S)-4-Amino-5-oxopentanoate. Reaction R04109 (DTQ70_25190), as in step 2 of module M00121.
2) (S)-4-Amino-5-oxopentanoate => 5-Aminolevulinate. Reaction R02272 (hemL), as in step 3 of module M00121.
3) 5-Aminolevulinate => Porphobilinogen. Reaction R00036 (DTQ70_25715), as in step 4 of module M00121.
4) Porphobilinogen => Hydroxymethylbilane. Reaction R00084 (DTQ70_18420), as in step 5 of module M00121.
5) Hydroxymethylbilane => Uroporphyrinogen III. Reaction R03165 (DTQ70_15705), as in step 6 of module M00121.
6) Uroporphyrinogen III => Precorrin 2. 2 S-Adenosyl-L-methionine + Uroporphyrinogen III <=> 2 S-Adenosyl-L-homocysteine + Precorrin 2 (R03194, EC 2.1.1.107). Catalysed by uroporphyrin-III C-methyltransferase: cobA (DTQ70_18350), cobA (DTQ70_20735).
7) Precorrin 2 => Sirohydrochlorin. Precorrin 2 + NAD+ <=> Sirohydrochlorin + NADH + H+ (R03947, EC 1.3.1.76). Catalysed by precorrin-2 dehydrogenase: DTQ70_23900.
8) Sirohydrochlorin => Siroheme. Reaction R02864. No gene is listed for this step.

De novo pyrimidine biosynthesis, glutamine (+ PRPP) => UMP (module M00051, partly present)
1) L-Glutamine => Carbamoyl phosphate. 2 ATP + L-Glutamine + HCO3- + H2O <=> 2 ADP + Orthophosphate + L-Glutamate + Carbamoyl phosphate (R00575, EC 6.3.5.5). Catalysed by carbamoyl-phosphate synthase large subunit: DTQ70_07880, DTQ70_19120; carbamoyl-phosphate synthase small subunit: DTQ70_22135.
2) Carbamoyl phosphate => N-Carbamoyl-L-aspartate. Carbamoyl phosphate + L-Aspartate <=> Orthophosphate + N-Carbamoyl-L-aspartate (R01397, EC 2.1.3.2). Catalysed by aspartate carbamoyltransferase catalytic subunit: DTQ70_22545.
3) N-Carbamoyl-L-aspartate => (S)-Dihydroorotate. (S)-Dihydroorotate + H2O <=> N-Carbamoyl-L-aspartate (R01993, EC 3.5.2.3). Catalysed by dihydroorotase: DTQ70_23625, DTQ70_25625.
4) (S)-Dihydroorotate => Orotate. (S)-Dihydroorotate + Quinone <=> Orotate + Hydroquinone (R01868, EC 1.3.5.2). Catalysed by dihydroorotate dehydrogenase: DTQ70_23215.
5) Orotate + 5-Phospho-alpha-D-ribose 1-diphosphate => Orotidine 5'-phosphate. Orotidine 5'-phosphate + Diphosphate <=> Orotate + 5-Phospho-alpha-D-ribose 1-diphosphate (R01870, EC 2.4.2.10). Catalysed by orotate phosphoribosyltransferase: DTQ70_05435.
6) Orotidine 5'-phosphate => UMP. Orotidine 5'-phosphate <=> UMP + CO2 (R00965, EC 4.1.1.23). Catalysed by orotidine-5'-phosphate decarboxylase: pyrF (DTQ70_25545).

Pimeloyl-ACP biosynthesis, BioC-BioH pathway, malonyl-ACP => pimeloyl-ACP (module M00572, partly present)
1) Malonyl-[acyl-carrier protein] => Malonyl-[acp] methyl ester. Reaction R09543. No gene is listed for this step.
2) Malonyl-[acp] methyl ester => 3-Ketoglutaryl-[acp] methyl ester. Malonyl-[acp] methyl ester + Malonyl-[acyl-carrier protein] <=> 3-Ketoglutaryl-[acp] methyl ester + CO2 + Acyl-carrier protein (R10115, EC 2.3.1.179). Catalysed by 3-oxoacyl-[acyl-carrier-protein] synthase II: fabF (DTQ70_28275).
3) 3-Ketoglutaryl-[acp] methyl ester => 3-Hydroxyglutaryl-[acp] methyl ester. 3-Ketoglutaryl-[acp] methyl ester + NADPH + H+ <=> 3-Hydroxyglutaryl-[acp] methyl ester + NADP+ (R10116, EC 1.1.1.100). Catalysed by 3-oxoacyl-[acyl-carrier protein] reductase: DTQ70_06250, fabG (DTQ70_14710), fabG (DTQ70_19330), DTQ70_21865.
4) 3-Hydroxyglutaryl-[acp] methyl ester => Enoylglutaryl-[acp] methyl ester. Reaction R10117. No gene is listed for this step.
5) Enoylglutaryl-[acp] methyl ester => Glutaryl-[acp] methyl ester. Enoylglutaryl-[acp] methyl ester + NADPH + H+ <=> Glutaryl-[acp] methyl ester + NADP+ (R10118, EC 1.3.1.10). Catalysed by enoyl-[acyl-carrier protein] reductase I: DTQ70_16535.
6) Glutaryl-[acp] methyl ester => 3-Ketopimeloyl-[acp] methyl ester. Glutaryl-[acp] methyl ester + Malonyl-[acyl-carrier protein] <=> 3-Ketopimeloyl-[acp] methyl ester + CO2 + Acyl-carrier protein (R10119, EC 2.3.1.179). Catalysed by 3-oxoacyl-[acyl-carrier-protein] synthase II: fabF.
7) 3-Ketopimeloyl-[acp] methyl ester => 3-Hydroxypimeloyl-[acp] methyl ester. 3-Ketopimeloyl-[acp] methyl ester + NADPH + H+ <=> 3-Hydroxypimeloyl-[acp] methyl ester + NADP+ (R10120, EC 1.1.1.100). Catalysed by 3-oxoacyl-[acyl-carrier protein] reductase: DTQ70_06250, fabG, DTQ70_21865.
8) 3-Hydroxypimeloyl-[acp] methyl ester => Enoylpimeloyl-[acp] methyl ester. Reaction R10121. No gene is listed for this step.
9) Enoylpimeloyl-[acp] methyl ester => Pimeloyl-[acyl-carrier protein] methyl ester. Enoylpimeloyl-[acp] methyl ester + NADPH + H+ <=> Pimeloyl-[acyl-carrier protein] methyl ester + NADP+ (R10122, EC 1.3.1.10). Catalysed by enoyl-[acyl-carrier protein] reductase I: DTQ70_16535.
10) Pimeloyl-[acyl-carrier protein] methyl ester => Pimeloyl-[acyl-carrier protein]. Reaction R09725. No gene is listed for this step.

Ascorbate biosynthesis, animals, glucose-1P => ascorbate (module M00129, partly present)
1) D-Glucose 1-phosphate => UDP-glucose. UTP + D-Glucose 1-phosphate <=> Diphosphate + UDP-glucose (R00289, EC 2.7.7.9). Catalysed by UTP--glucose-1-phosphate uridylyltransferase: galU (DTQ70_18630).
2) UDP-glucose => UDP-glucuronate. UDP-glucose + H2O + 2 NAD+ <=> UDP-glucuronate + 2 NADH + 2 H+ (R00286, EC 1.1.1.22). Catalysed by UDPglucose 6-dehydrogenase: DTQ70_05055.
3) UDP-glucuronate => beta-D-Glucuronoside. Reaction R01383. No gene is listed for this step.
4) beta-D-Glucuronoside => D-Glucuronate. H2O + beta-D-Glucuronoside <=> D-Glucuronate + Alcohol (R01478, EC 3.2.1.31). Catalysed by beta-glucuronidase: DTQ70_20825.
5) D-Glucuronate => L-Gulonate. L-Gulonate + NADP+ <=> D-Glucuronate + NADPH + H+ (R01481, EC 1.1.1.2). Catalysed by alcohol dehydrogenase (NADP+): DTQ70_24815.
6) L-Gulonate => L-Gulono-1,4-lactone. L-Gulono-1,4-lactone + H2O <=> L-Gulonate (R02933, EC 3.1.1.17). Catalysed by gluconolactonase: DTQ70_07560, DTQ70_12065, DTQ70_13375, DTQ70_28785.
7) L-Gulono-1,4-lactone => Ascorbate. Reaction R03184 then R00647 or R10053. No gene is listed for this step.

Coenzyme M biosynthesis (module M00358, partly present)
1) Phosphoenolpyruvate => (2R)-O-Phospho-3-sulfolactate. (2R)-O-Phospho-3-sulfolactate <=> Sulfite + Phosphoenolpyruvate (R07476, EC 4.4.1.19). Catalysed by phosphosulfolactate synthase: DTQ70_17910.
2) (2R)-O-Phospho-3-sulfolactate => (2R)-3-Sulfolactate. (2R)-O-Phospho-3-sulfolactate + H2O <=> (2R)-3-Sulfolactate + Orthophosphate (R05789, EC 3.1.3.71). Catalysed by 2-phosphosulfolactate phosphatase: DTQ70_19735.
3) (2R)-3-Sulfolactate => 3-Sulfopyruvate. (2R)-3-Sulfolactate + NAD+ <=> 3-Sulfopyruvate + NADH + H+ (R07136, EC 1.1.1.337). Catalysed by L-2-hydroxycarboxylate dehydrogenase (NAD+): DTQ70_27545.
4) 3-Sulfopyruvate => Sulfoacetaldehyde. Reaction R05774. No gene is listed for this step.
5) Sulfoacetaldehyde => Coenzyme M. Reaction R09153. No gene is listed for this step.

C1-unit interconversion, prokaryotes (module M00140, partly present)
1) Tetrahydrofolate => 5,10-Methylenetetrahydrofolate. 5,10-Methylenetetrahydrofolate + Glycine + H2O <=> Tetrahydrofolate + L-Serine (R00945, EC 2.1.2.1). Catalysed by glycine hydroxymethyltransferase: DTQ70_25780.
2) 5,10-Methylenetetrahydrofolate <=> 5,10-Methenyltetrahydrofolate. 5,10-Methylenetetrahydrofolate + NADP+ <=> 5,10-Methenyltetrahydrofolate + NADPH (R01220, EC 1.5.1.5). Catalysed by methylenetetrahydrofolate dehydrogenase (NADP+) / methenyltetrahydrofolate cyclohydrolase: DTQ70_17640.
3) 5,10-Methenyltetrahydrofolate <=> 10-Formyltetrahydrofolate. 5,10-Methenyltetrahydrofolate + H2O <=> 10-Formyltetrahydrofolate + H+ (R01655, EC 3.5.4.9). Catalysed by methylenetetrahydrofolate dehydrogenase (NADP+) / methenyltetrahydrofolate cyclohydrolase: DTQ70_17640.
4) 10-Formyltetrahydrofolate => Tetrahydrofolate. Reaction R00943. No gene is listed for this step.

Further reactions
* 4-Amino-5-hydroxymethyl-2-methylpyrimidine diphosphate + 2-(2-Carboxy-4-methylthiazol-5-yl)ethyl phosphate => Thiamin monophosphate. 4-Amino-5-hydroxymethyl-2-methylpyrimidine diphosphate + 2-(2-Carboxy-4-methylthiazol-5-yl)ethyl phosphate <=> Thiamin monophosphate + Diphosphate + CO2 (R10712, EC 2.5.1.3). Catalysed by thiamine-phosphate pyrophosphorylase: DTQ70_07920.
* Thiamin monophosphate => Thiamin diphosphate. ATP + Thiamin monophosphate <=> ADP + Thiamin diphosphate (R00617, EC 2.7.4.16). Catalysed by thiamine-monophosphate kinase: thiL (DTQ70_19730).
* 2-Methoxy-6-all-trans-polyprenyl-1,4-benzoquinol => 5-Methoxy-2-methyl-3-(all-trans-polyprenyl)benzene-1,4-diol. S-Adenosyl-L-methionine + 2-Methoxy-6-all-trans-polyprenyl-1,4-benzoquinol <=> S-Adenosyl-L-homocysteine + 5-Methoxy-2-methyl-3-(all-trans-polyprenyl)benzene-1,4-diol (R09737, EC 2.1.1.201). Catalysed by demethylmenaquinone methyltransferase / 2-methoxy-6-polyprenyl-1,4-benzoquinol methylase: DTQ70_23415.
* Cob(II)yrinate a,c diamide => Adenosyl cobyrinate a,c diamide. 2 ATP + 2 Cob(II)yrinate a,c diamide + [Reduced NADPH---hemoprotein reductase] <=> 2 Triphosphate + 2 Adenosyl cobyrinate a,c diamide + [Oxidized NADPH---hemoprotein reductase] (R12184, EC 2.5.1.17). Catalysed by cob(I)alamin adenosyltransferase: DTQ70_29555.
* Coproporphyrin III => Fe-coproporphyrin III. Fe-coproporphyrin III + 2 H+ <=> Coproporphyrin III + Fe2+ (R11329, EC 4.99.1.9). Catalysed by protoporphyrin/coproporphyrin ferrochelatase: DTQ70_21555.
* 3-Hydroxy-L-kynurenine => 3-Hydroxyanthranilate. 3-Hydroxy-L-kynurenine + H2O <=> 3-Hydroxyanthranilate + L-Alanine (R02668, EC 3.7.1.3). Catalysed by kynureninase: kynU (DTQ70_22635).
* D-Fructose 6-phosphate => D-Mannose 6-phosphate. D-Mannose 6-phosphate <=> D-Fructose 6-phosphate (R00772, EC 5.3.1.8). Catalysed by mannose-6-phosphate isomerase: DTQ70_18745.
* GDP-mannose <=> GDP-L-galactose (R00889, EC 5.1.3.18). Catalysed by GDP-D-mannose 3', 5'-epimerase: DTQ70_00595.
* 2-Oxo-3-hydroxy-4-phosphobutanoate <=> O-Phospho-4-hydroxy-L-threonine. O-Phospho-4-hydroxy-L-threonine + 2-Oxoglutarate <=> 2-Oxo-3-hydroxy-4-phosphobutanoate + L-Glutamate (R05085, EC 2.6.1.52). Catalysed by phosphoserine aminotransferase: DTQ70_13160, DTQ70_24305.
* 3-Amino-2-oxopropyl phosphate => Pyridoxine phosphate. 3-Amino-2-oxopropyl phosphate + 1-Deoxy-D-xylulose 5-phosphate <=> Pyridoxine phosphate + Orthophosphate + 2 H2O (R05838, EC 2.6.99.2). Catalysed by pyridoxine 5-phosphate synthase: DTQ70_29750.
* Pyridoxine phosphate => Pyridoxal phosphate. Pyridoxine phosphate + Oxygen <=> Hydrogen peroxide + Pyridoxal phosphate (R00278, EC 1.4.3.5). Catalysed by pyridoxamine 5'-phosphate oxidase: pdxH (DTQ70_09305).
* Thiamin monophosphate => Thiamine. Thiamin monophosphate + H2O <=> Thiamine + Orthophosphate (R02135, EC 3.1.3.1). Catalysed by alkaline phosphatase: DTQ70_10260, DTQ70_13840.
* Thiamine => Thiamin diphosphate. ATP + Thiamine <=> AMP + Thiamin diphosphate (R00619, EC 2.7.6.2). Catalysed by thiamine pyrophosphokinase: DTQ70_16755.
* Pimeloyl-[acyl-carrier protein] => 8-Amino-7-oxononanoate. Pimeloyl-[acyl-carrier protein] + L-Alanine <=> 8-Amino-7-oxononanoate + Acyl-carrier protein + CO2 (R10124, EC 2.3.1.47). Catalysed by 8-amino-7-oxononanoate synthase: DTQ70_19210, DTQ70_27080.
* Pimeloyl-CoA => 8-Amino-7-oxononanoate. Pimeloyl-CoA + L-Alanine <=> 8-Amino-7-oxononanoate + CoA + CO2 (R03210, EC 2.3.1.47). Catalysed by 8-amino-7-oxononanoate synthase: DTQ70_19210, DTQ70_27080.
* 3-Aminopropanal => beta-Alanine. 3-Aminopropanal + NAD+ + H2O <=> beta-Alanine + NADH + H+ (R00904, EC 1.2.1.3). Catalysed by aldehyde dehydrogenase (NAD+): DTQ70_01400.
* Chorismate => 4-Amino-4-deoxychorismate. Chorismate + L-Glutamine <=> 4-Amino-4-deoxychorismate + L-Glutamate (R01716, EC 2.6.1.85). Catalysed by para-aminobenzoate synthetase component I: DTQ70_28640.
* 4-Amino-4-deoxychorismate => 4-Aminobenzoate. 4-Amino-4-deoxychorismate <=> 4-Aminobenzoate + Pyruvate (R05553, EC 4.1.3.38). Catalysed by 4-amino-4-deoxychorismate lyase: DTQ70_28635.
* Phylloquinone => Phylloquinol. Phylloquinone + NADH + H+ <=> Phylloquinol + NAD+ (R03816, EC 1.6.5.2). Catalysed by NAD(P)H dehydrogenase (quinone): DTQ70_07960.
* Heme => Heme O. Heme + H2O + trans,trans-Farnesyl diphosphate <=> Heme O + Diphosphate (R07411, EC 2.5.1.141). Catalysed by heme o synthase: cyoE (DTQ70_18975).
* Heme O => Heme A. Heme O + H2O + 2 Acceptor <=> Heme A + 2 Reduced acceptor (R07412, EC 1.17.99.9). Catalysed by heme a synthase: DTQ70_18980.
* GTP => 7,8-Dihydroneopterin 3'-triphosphate. GTP + H2O <=> 7,8-Dihydroneopterin 3'-triphosphate + Formate (R00424, EC 3.5.4.16). Catalysed by GTP cyclohydrolase IA: DTQ70_16495.
* 7,8-Dihydroneopterin 3'-triphosphate => 6-Pyruvoyltetrahydropterin. 7,8-Dihydroneopterin 3'-triphosphate <=> 6-Pyruvoyltetrahydropterin + Triphosphate (R04286, EC 4.2.3.12). Catalysed by 6-pyruvoyltetrahydropterin/6-carboxytetrahydropterin synthase: DTQ70_16490, DTQ70_17560.
* 4-Methyl-5-(2-phosphooxyethyl)thiazole + 4-Amino-5-hydroxymethyl-2-methylpyrimidine diphosphate => Thiamin monophosphate. 4-Amino-5-hydroxymethyl-2-methylpyrimidine diphosphate + 4-Methyl-5-(2-phosphooxyethyl)thiazole <=> Diphosphate + Thiamin monophosphate (R03223, EC 2.5.1.3). Catalysed by thiamine-phosphate pyrophosphorylase: DTQ70_07920.
* Menaquinone => Menaquinol. Menaquinone + H+ + NADH <=> Menaquinol + NAD+ (R02964, EC 1.6.5.2). Catalysed by NAD(P)H dehydrogenase (quinone): DTQ70_07960.
* NAD+ => NADP+. ATP + NAD+ <=> ADP + NADP+ (R00104, EC 2.7.1.23). Catalysed by NAD+ kinase: DTQ70_19230.
* Dihydrofolate <=> Folate. Dihydrofolate + NAD+ <=> Folate + NADH + H+ (R02235, EC 1.5.1.3). Catalysed by dihydrofolate reductase: DTQ70_09330, DTQ70_19065.
* Folate => Tetrahydrofolate. Tetrahydrofolate + 2 NAD+ <=> Folate + 2 NADH + 2 H+ (R00937, EC 1.5.1.3). Catalysed by dihydrofolate reductase: DTQ70_09330, DTQ70_19065.
* Tetrahydrofolate <=> THF-L-glutamate. ATP + Tetrahydrofolate + L-Glutamate <=> ADP + Orthophosphate + THF-L-glutamate (R00942, EC 6.3.2.17). Catalysed by dihydrofolate synthase / folylpolyglutamate synthase: DTQ70_09235.
* Folate => Tetrahydrofolate. Tetrahydrofolate + 2 NADP+ <=> Folate + 2 NADPH + 2 H+ (R00940, EC 1.5.1.3). Catalysed by dihydrofolate reductase: DTQ70_09330, DTQ70_19065.
* Dihydrofolate <=> Folate. Dihydrofolate + NADP+ <=> Folate + NADPH + H+ (R02236, EC 1.5.1.3). Catalysed by dihydrofolate reductase: DTQ70_09330, DTQ70_19065.
* UDP-glucuronate <=> UDP-D-galacturonate (R01385, EC 5.1.3.6). Catalysed by UDP-glucuronate 4-epimerase: DTQ70_06090.
* Enzyme N6-(dihydrolipoyl)lysine <=> Enzyme N6-(lipoyl)lysine. Enzyme N6-(dihydrolipoyl)lysine + NAD+ <=> Enzyme N6-(lipoyl)lysine + NADH + H+ (R07618, EC 1.8.1.4). Catalysed by dihydrolipoyl dehydrogenase: lpdA (DTQ70_18795), lpdA (DTQ70_26070).
* L-Methionine => S-Adenosyl-L-methionine. Orthophosphate + Diphosphate + S-Adenosyl-L-methionine <=> ATP + L-Methionine + H2O (R00177, EC 2.5.1.6). Catalysed by S-adenosylmethionine synthetase: DTQ70_02615.
* Cob(I)alamin => Cobamide coenzyme. ATP + Cob(I)alamin <=> Triphosphate + Cobamide coenzyme (R01492, EC 2.5.1.17). Catalysed by cob(I)alamin adenosyltransferase: DTQ70_29555.
* 3-(4-Hydroxyphenyl)pyruvate => Homogentisate. 3-(4-Hydroxyphenyl)pyruvate + Oxygen <=> Homogentisate + CO2 (R02521, EC 1.13.11.27). Catalysed by 4-hydroxyphenylpyruvate dioxygenase: hppD (DTQ70_05495).
* L-Cysteine => [Enzyme]-S-sulfanylcysteine. [Enzyme]-cysteine + L-Cysteine <=> [Enzyme]-S-sulfanylcysteine + L-Alanine (R07460, EC 2.8.1.7). Catalysed by cysteine desulfurase: DTQ70_01855, DTQ70_12440, DTQ70_25230.
* 7,8-Dihydrobiopterin => Tetrahydrobiopterin. Tetrahydrobiopterin + NADP+ <=> 7,8-Dihydrobiopterin + NADPH + H+ (R11765, EC 1.5.1.3). Catalysed by dihydrofolate reductase: DTQ70_09330, DTQ70_19065.
* THF-polyglutamate <=> THF-polyglutamate. ATP + THF-polyglutamate(n) + L-Glutamate <=> ADP + Orthophosphate + THF-polyglutamate(n+1) (R04241, EC 6.3.2.17). Catalysed by dihydrofolate synthase / folylpolyglutamate synthase: DTQ70_09235.

Modules complete in this genome
* Riboflavin biosynthesis, plants and bacteria, GTP => riboflavin/FMN/FAD (M00125)
* Tetrahydrofolate biosynthesis, GTP => THF (M00126)
* Adenine ribonucleotide biosynthesis, IMP => ADP,ATP (M00049)
* Pyrimidine ribonucleotide biosynthesis, UMP => UDP/UTP,CDP/CTP (M00052)
* NAD biosynthesis, aspartate => quinolinate => NAD (M00115)
* Pantothenate biosynthesis, valine/L-aspartate => pantothenate (M00119)
* Coenzyme A biosynthesis, pantothenate => CoA (M00120)
* Heme biosynthesis, plants and bacteria, glutamate => heme (M00121)
* Lipoic acid biosynthesis, plants and bacteria, octanoyl-ACP => dihydrolipoyl-E2/H (M00881)
* Molybdenum cofactor biosynthesis, GTP => molybdenum cofactor (M00880)
